One subsystem of Clostridium_sp_M62 (aitorres2/Analysis-of-Metabolic-Interactions-in-a-Synthetic-Consortium-Including-Butyrogenic-Gut-Microbes), a genome-scale metabolic model of an organism or community that the file does not name: 4 reactions and 1 gene.

1. L-threonine acetaldehyde-lyase (glycine-forming), EC 4.1.2.48, 4.1.2.5
   L-Threonine → Acetaldehyde + Glycine  (cytosol)
   Genes: contig_12_455345_456346
   KEGG R00751; MetaNetX MNXR104833

2. L-Allothreonine acetaldehyde-lyase, EC 4.1.2.48, 4.1.2.5
   L-Allothreonine ⇌ Acetaldehyde + Glycine  (cytosol)
   Genes: contig_12_455345_456346
   KEGG R06171; MetaNetX MNXR104834

3. acetaldehyde:NAD+ oxidoreductase (CoA-acetylating), EC 1.2.1.10
   NAD + CoA + Acetaldehyde ⇌ H+ + NADH + Acetyl-CoA  (cytosol)
   KEGG R00228; MetaNetX MNXR95210

4. butanal:NAD+ oxidoreductase (CoA-acylating), EC 1.2.1.10
   NAD + CoA + Butanal ⇌ H+ + NADH + Butyryl-CoA  (cytosol)
   KEGG R01172; MetaNetX MNXR96320

Subsystem: L-threonine degradation IV